4 hydroxyphenylacetate catabolism in Escherichia coli O157 H7 str Sakai Sakai substr RIMD 0509952
Subsystem of EMBL GEMs Escherichia coli O157 H7 str Sakai Sakai substr RIMD 0509952, a genome-scale metabolic model of Escherichia coli O157 H7 str Sakai Sakai substr RIMD 0509952. It holds 8 reactions and 9 genes.
The model file names no subsystems; reactions are grouped by the subsystem or pathway that their identifiers have in BiGG, VMH, KEGG or MetaCyc, so a group may be only a fragment of its pathway.

1. 4 hydroxyphenylacetate 3 monooxygenase FADH2, EC 1.14.14.9
   Flavin adenine dinucleotide reduced + O2 + 4-Hydroxyphenylacetate → Flavin adenine dinucleotide oxidized + H2O + 3-4-Dihydroxyphenylacetate  (cytosol)
   Genes: NP_310933.1

2. 3 4 dihydroxyphenylacetate 2 3 dioxygenase, EC 1.13.11.15
   O2 + 3-4-Dihydroxyphenylacetate → H+ + 2-Hydroxy-5-carboxymethylmuconate-Semialdehyde  (cytosol)
   Genes: NP_310927.2

3. 4 carboxy 2 hydroxymuconate 6 semialdehyde dehydrogenase, EC 1.2.1.60
   H2O + Nicotinamide adenine dinucleotide + 2-Hydroxy-5-carboxymethylmuconate-Semialdehyde → 2 H+ + Nicotinamide adenine dinucleotide - reduced + 5-Carboxymethyl-2-hydroxymuconate  (cytosol)
   Genes: NP_310926.2

4. 5 carboxymethyl 2 hydroxymuconate delta isomerase, EC 5.3.3.10
   5-Carboxymethyl-2-hydroxymuconate → 5-Carboxy-2-oxohept-3-enedioate  (cytosol)
   Genes: NP_310928.1

5. 5 carboxy 2 oxohept 3 enedioate decarboxylation
   H+ + 5-Carboxy-2-oxohept-3-enedioate → CO2 + 2-Hydroxyhepta-2-4-dienedioate  (cytosol)
   Genes: NP_309702.1 or NP_310925.1

6. 2hh24dd hydratase
   H2O + 2-Hydroxyhepta-2-4-dienedioate → 4-Hydroxy-2-ketopimelate  (cytosol)
   Genes: NP_310929.1

7. 4h2kpi Lyase, EC 4.1.2.52
   4-Hydroxy-2-ketopimelate → Pyruvate + Succinic semialdehyde  (cytosol)
   Genes: NP_310930.1

8. 4 hydroxyphenylacetate 3 monooxygenase nadh, EC 1.14.14.9
   H+ + Nicotinamide adenine dinucleotide - reduced + O2 + 4-Hydroxyphenylacetate → H2O + Nicotinamide adenine dinucleotide + 3-4-Dihydroxyphenylacetate  (cytosol)
   Genes: NP_310933.1 or NP_310934.1

Genes: NP_310929.1, NP_310930.1, NP_310933.1, NP_310926.2, NP_310928.1, NP_310927.2, NP_310934.1, NP_309702.1, NP_310925.1